L-proline biosynthesis I in an organism or community that the file does not name
Subsystem of B_producta (DriesClose/Validation-PaRMMoSaHN), a genome-scale metabolic model of an organism or community that the file does not name. It holds 9 reactions and 3 genes.

1. ATP:L-glutamate 5-phosphotransferase, EC 2.7.2.11
   ATP + L-Glutamate <-> ADP + L-Glutamyl 5-phosphate  (cytosol)
   Genes: OCPOBL_08150
   KEGG R00239; MetaNetX MNXR100277

2. L-glutamate-5-semialdehyde:NADP+ 5-oxidoreductase (phosphorylating), EC 1.2.1.41
   H+ + NADPH + L-Glutamyl 5-phosphate -> Phosphate + NADP + L-Glutamate5-semialdehyde  (cytosol)
   Genes: OCPOBL_13910
   KEGG R03313; MetaNetX MNXR99896

3. L-glutamate 5-semialdehyde dehydratase (spontaneous)
   L-Glutamate5-semialdehyde -> H2O + H+ + 1-Pyrroline-5-carboxylate  (cytosol)
   KEGG R03314; MetaNetX MNXR99897

4. L-Proline:NAD+ 5-oxidoreductase, EC 1.5.1.2
   2 H+ + NADH + 1-Pyrroline-5-carboxylate -> NAD + L-Proline  (cytosol)
   Genes: OCPOBL_12230
   KEGG R01248; MetaNetX MNXR102303

5. proline oxidase, EC 1.5.1.2
   L-Proline + Ubiquinone-8 -> H+ + 1-Pyrroline-5-carboxylate + Ubiquinol-8  (cytosol)
   Genes: OCPOBL_12230

6. L-Proline:NADP+ 5-oxidoreductase, EC 1.5.1.2
   2 H+ + NADPH + 1-Pyrroline-5-carboxylate -> NADP + L-Proline  (cytosol)
   Genes: OCPOBL_12230
   KEGG R01251; MetaNetX MNXR102302

7. trans-4-Hydroxy-L-proline:NAD+ 5-oxidoreductase, EC 1.5.1.2
   NAD + trans-4-Hydroxy-L-proline -> 2 H+ + NADH + 3-Hydroxy-L-1-pyrroline-5-carboxylate  (cytosol)
   Genes: OCPOBL_12230
   KEGG R03291; MetaNetX MNXR100698

8. trans-4-Hydroxy-L-proline:NADP+ 5-oxidoreductase, EC 1.5.1.2
   NADP + trans-4-Hydroxy-L-proline -> 2 H+ + NADPH + 3-Hydroxy-L-1-pyrroline-5-carboxylate  (cytosol)
   Genes: OCPOBL_12230
   KEGG R03293; MetaNetX MNXR100699

9. (S)-4-Amino-5-oxopentanoate:NADP+ 5-oxidoreductase, EC 1.2.1.41
   NADPH + L-Glutamyl 1-phosphate -> Phosphate + NADP + L-Glutamate1-semialdehyde  (cytosol)
   Genes: OCPOBL_13910

Genes: OCPOBL_08150, OCPOBL_12230, OCPOBL_13910